Pathway: Biosynthesis of various plant secondary metabolites - Escherichia coli W
KEGG pathway ell00999
Organism: Escherichia coli W (Prokaryotes > Bacteria > Enterobacteria > Escherichia)
The steps and any description are KEGG's general ones. This genome's genes are matched to them by orthology.
Class: Metabolism > Biosynthesis of other secondary metabolites

Reactions
- L-Methionine => S-Adenosyl-L-methionine. Orthophosphate + Diphosphate + S-Adenosyl-L-methionine <=> ATP + L-Methionine + H2O (R00177, EC 2.5.1.6). Catalysed by S-adenosylmethionine synthetase: metK (WFL_15630).
- cis-beta-D-Glucosyl-2-hydroxycinnamate => cis-2-Hydroxycinnamate. cis-beta-D-Glucosyl-2-hydroxycinnamate + H2O <=> cis-2-Hydroxycinnamate + D-Glucose (R04998, EC 3.2.1.21). Catalysed by beta-glucosidase: bglX (WFL_11415).
- 3-Dehydroshikimate => 3,5-Dehydroshikimate. 3-Dehydroshikimate + NADP+ <=> 3,5-Dehydroshikimate + NADPH + H+ (R12885, EC 1.1.1.25). Catalysed by shikimate dehydrogenase: aroE (WFL_17330).
